EMBL GEMs Campylobacter fetus subsp testudinum 03 427: Transport, Outer Membrane
Organism: Campylobacter fetus subsp testudinum 03 427
20 reactions and 5 genes.
The model file names no subsystems; reactions are grouped by the subsystem or pathway that their identifiers have in BiGG, VMH, KEGG or MetaCyc, so a group may be only a fragment of its pathway.

- 4-Hydroxybenzoate [extracellular space] <-> 4-Hydroxybenzoate [periplasm]. 4-Hydroxybenzoate transport (extracellular), encoded by WP_023384449.1.
- Benzoate [extracellular space] <-> Benzoate [periplasm]. Benzoate transport via diffusion (extracellular to periplasm), encoded by WP_023384449.1.
- Dodecanoate (n-C12:0) [extracellular space] -> Dodecanoate (n-C12:0) [periplasm]. Fatty acid (dodecanoate) transport via facilitated irreversible diffusion (extracellular to periplasm), encoded by WP_023386119.1.
- Fe-enterobactin [extracellular space] + H+ [periplasm] -> H+ [cytosol] + Fe-enterobactin [periplasm]. Fe-enterobactin transport via ton system (extracellular), no gene assigned.
- Guanine [extracellular space] <-> Guanine [periplasm]. Guanine transport via diffusion (extracellular to periplasm), encoded by WP_023384449.1.
- Hexadecanoate (n-C16:0) [extracellular space] -> Hexadecanoate (n-C16:0) [periplasm]. Hexadecanoate transport via facilitated irreversible diffusion (extracellular to periplasm), encoded by WP_023386119.1.
- Hexadecenoate (n-C16:1) [extracellular space] -> Hexadecenoate (n-C16:1) [periplasm]. Hexadecenoate transport via facilitated irreversible diffusion (extracellular to periplasm), encoded by WP_023386119.1.
- KDO(2)-lipid IV(A) [periplasm] -> KDO(2)-lipid IV(A) [extracellular space]. KDO(2)-lipid IV A transport via vector (periplasm to extracellular), no gene assigned.
- Nitrogen [extracellular space] <-> Nitrogen [periplasm]. Nitrogen exchange, diffusion (extra-organism to periplasm), encoded by WP_023384449.1.
- Octadecanoate (n-C18:0) [extracellular space] -> Octadecanoate (n-C18:0) [periplasm]. Octadecanoate transport via facilitated irreversible diffusion (extracellular to periplasm), encoded by WP_023386119.1.
- Octadecenoate (n-C18:1) [extracellular space] -> Octadecenoate (n-C18:1) [periplasm]. Octadecenoate (n-C18:1) transport via facilitated irreversible diffusion (extracellular to periplasm), encoded by WP_023386119.1.
- Protoheme [periplasm] -> Protoheme [extracellular space]. Protoheme transport irreversible out via diffusion (periplasm to extracellular), no gene assigned.
- H+ [periplasm] + Salmochelin-S4-Fe-III [extracellular space] -> H+ [cytosol] + Salmochelin-S4-Fe-III [periplasm]. Salmochelin S4 Fe III transport via ton system extracellular, no gene assigned.
- Toluene [extracellular space] <-> Toluene [periplasm]. Toluene  outer membrane porin transport, encoded by WP_023384449.1.
- Tetradecanoate (n-C14:0) [extracellular space] -> Tetradecanoate (n-C14:0) [periplasm]. Tetradecanoate transport via facilitated irreversible diffusion (extracellular to periplasm), encoded by WP_023386119.1.
- Tetradecenoate (n-C14:1) [extracellular space] -> Tetradecenoate (n-C14:1) [periplasm]. Tetradecenoate transport via facilitated irreversible diffusion (extracellular to periplasm), encoded by WP_023386119.1.
- Novobiocin [extracellular space] <-> Novobiocin [periplasm]. Novobiocin transport via diffusion (extracellular to periplasm), spontaneous (no gene).
- H+ [periplasm] + Novobiocin [periplasm] -> H+ [cytosol] + Novobiocin [extracellular space]. Novobiocin transport via TolC system, encoded by WP_023384095.1 and WP_023384097.1 and WP_023384545.1.
- Rifampin [extracellular space] <-> Rifampin [periplasm]. Rifampin transport via diffusion (extracellular to periplasm), spontaneous (no gene).
- H+ [periplasm] + Rifampin [periplasm] -> H+ [cytosol] + Rifampin [extracellular space]. Rifampin transport via TolC system, encoded by WP_023384095.1 and WP_023384097.1 and WP_023384545.1.